# Lysine biosynthesis - Chlamydia trachomatis L1/440/LN
KEGG pathway ctll00300
Organism: Chlamydia trachomatis L1/440/LN (Prokaryotes > Bacteria > Chlamydiota > Chlamydia)
Projected from a reference pathway through KEGG orthologs, so not all of it need apply to this organism.
Class: Metabolism > Amino acid metabolism

[Lysine biosynthesis, DAP aminotransferase pathway, aspartate => lysine (module M00527, partly present)]
1) L-Aspartate => 4-Phospho-L-aspartate. ATP + L-Aspartate <=> ADP + 4-Phospho-L-aspartate (R00480, EC 2.7.2.4). Catalysed by aspartate kinase: L1440_00378.
2) 4-Phospho-L-aspartate => L-Aspartate 4-semialdehyde. L-Aspartate 4-semialdehyde + Orthophosphate + NADP+ <=> 4-Phospho-L-aspartate + NADPH + H+ (R02291, EC 1.2.1.11). Catalysed by aspartate-semialdehyde dehydrogenase: L1440_00379.
3) L-Aspartate 4-semialdehyde => (2S,4S)-4-Hydroxy-2,3,4,5-tetrahydrodipicolinate. L-Aspartate 4-semialdehyde + Pyruvate <=> (2S,4S)-4-Hydroxy-2,3,4,5-tetrahydrodipicolinate + H2O (R10147, EC 4.3.3.7). Catalysed by 4-hydroxy-tetrahydrodipicolinate synthase: L1440_00377.
4) (2S,4S)-4-Hydroxy-2,3,4,5-tetrahydrodipicolinate => 2,3,4,5-Tetrahydrodipicolinate. 2,3,4,5-Tetrahydrodipicolinate + NAD+ + H2O <=> (2S,4S)-4-Hydroxy-2,3,4,5-tetrahydrodipicolinate + NADH + H+ (R04198, EC 1.17.1.8). Catalysed by 4-hydroxy-tetrahydrodipicolinate reductase: L1440_00380. Alternatively: 2,3,4,5-Tetrahydrodipicolinate + NADP+ + H2O <=> (2S,4S)-4-Hydroxy-2,3,4,5-tetrahydrodipicolinate + NADPH + H+ (R04199, EC 1.17.1.8). Catalysed by 4-hydroxy-tetrahydrodipicolinate reductase: L1440_00380.
5) 2,3,4,5-Tetrahydrodipicolinate <=> LL-2,6-Diaminoheptanedioate. LL-2,6-Diaminoheptanedioate + 2-Oxoglutarate <=> 2,3,4,5-Tetrahydrodipicolinate + L-Glutamate + H2O (R07613, EC 2.6.1.83). Catalysed by LL-diaminopimelate aminotransferase: L1440_00407.
6) LL-2,6-Diaminoheptanedioate <=> meso-2,6-Diaminoheptanedioate (R02735, EC 5.1.1.7). Catalysed by diaminopimelate epimerase: L1440_00452.
7) meso-2,6-Diaminoheptanedioate => L-Lysine. Reaction R00451. No gene is listed for this step.

[Further reactions]
* meso-2,6-Diaminoheptanedioate => UDP-N-acetylmuramoyl-L-alanyl-gamma-D-glutamyl-meso-2,6-diaminopimelate. ATP + UDP-N-acetylmuramoyl-L-alanyl-D-glutamate + meso-2,6-Diaminoheptanedioate <=> ADP + Orthophosphate + UDP-N-acetylmuramoyl-L-alanyl-gamma-D-glutamyl-meso-2,6-diaminopimelate (R02788, EC 6.3.2.13). Catalysed by UDP-N-acetylmuramoyl-L-alanyl-D-glutamate--2,6-diaminopimelate ligase: L1440_00276.
* UDP-N-acetylmuramoyl-L-alanyl-gamma-D-glutamyl-meso-2,6-diaminopimelate => UDP-N-acetylmuramoyl-L-alanyl-D-glutamyl-6-carboxy-L-lysyl-D-alanyl-D-alanine. ATP + UDP-N-acetylmuramoyl-L-alanyl-gamma-D-glutamyl-meso-2,6-diaminopimelate + D-Alanyl-D-alanine <=> ADP + Orthophosphate + UDP-N-acetylmuramoyl-L-alanyl-D-glutamyl-6-carboxy-L-lysyl-D-alanyl-D-alanine (R04617, EC 6.3.2.10). Catalysed by UDP-N-acetylmuramoyl-tripeptide--D-alanyl-D-alanine ligase: L1440_00808.

[Compounds on the reference map, across all species]
Acetyl-CoA; 2-Oxoglutarate; L-Lysine; L-Aspartate; L-Homoserine; 2-Oxoadipate; L-Aspartate 4-semialdehyde; N6-(L-1,3-Dicarboxypropyl)-L-lysine; LL-2,6-Diaminoheptanedioate; meso-2,6-Diaminoheptanedioate; L-2-Aminoadipate; (R)-2-Hydroxybutane-1,2,4-tricarboxylate; 4-Phospho-L-aspartate; L-2-Amino-6-oxoheptanedioate; 2,3,4,5-Tetrahydrodipicolinate; (Z)-But-1-ene-1,2,4-tricarboxylate; L-2-Aminoadipate 6-semialdehyde; N6-Acetyl-LL-2,6-diaminoheptanedioate; N-Succinyl-LL-2,6-diaminoheptanedioate; N-Succinyl-2-L-amino-6-oxoheptanedioate; UDP-N-acetylmuramoyl-L-alanyl-gamma-D-glutamyl-meso-2,6-diaminopimelate; UDP-N-acetylmuramoyl-L-alanyl-D-glutamyl-6-carboxy-L-lysyl-D-alanyl-D-alanine; alpha-Aminoadipoyl-S-acyl enzyme; N-Acetyl-L-2-amino-6-oxopimelate; L-2-Aminoadipate adenylate; Homoisocitrate; L-Pyrrolysine; LysW-gamma-L-alpha-aminoadipate; LysW-gamma-L-alpha-aminoadipyl 6-phosphate; LysW-gamma-L-alpha-aminoadipate 6-semialdehyde; LysW-gamma-L-lysine; (2S,4S)-4-Hydroxy-2,3,4,5-tetrahydrodipicolinate; (2R,3R)-3-Methylornithine; (2R,3R)-3-Methylornithinyl-N6-lysine; (2R,3R)-3-Methylglutamyl-5-semialdehyde-N6-lysine

[Related pathways]
* Glycolysis / Gluconeogenesis; Citrate cycle (TCA cycle); Alanine, aspartate and glutamate metabolism; Glycine, serine and threonine metabolism; Lysine degradation; Peptidoglycan biosynthesis; Pyruvate metabolism
